One subsystem of Path2Models BMID000000140461, a genome-scale metabolic model of Kangiella koreensis (strain DSM 16069 / KCTC 12182 / SW-125): 12 reactions and 18 genes.
The model assigns no subsystems; reactions are grouped by the KEGG pathway of their KEGG reaction, so a group may be only a fragment of its pathway. Arrows are two-way because the pipeline did not curate directions.

- CoA + acetoacetyl-CoA(4-) ⇌ 2 acetyl-CoA(4-) in the intracellular. Acetyl-CoA:acetyl-CoA C-acetyltransferase (EC 2.3.1.16, 2.3.1.9), encoded by Kkor_1060. KEGG R00238.
- H(+) + malonyl-CoA(5-) + ADP + phosphate ⇌ acetyl-CoA(4-) + ATP + bicarbonate in the intracellular. Acetyl-CoA:carbon-dioxide ligase (ADP-forming) (EC 6.4.1.2), encoded by Kkor_0254 or Kkor_0255 or Kkor_1484 or Kkor_1878. KEGG R00742.
- H2O + acryloyl-CoA(4-) ⇌ 3-hydroxypropanoyl-CoA(4-) in the intracellular. 3-Hydroxypropionyl-CoA hydro-lyase (EC 4.2.1.116, 4.2.1.17), encoded by Kkor_0013 or Kkor_1978. KEGG R03045.
- H(+) + AMP + propionyl-CoA(4-) ⇌ CoA + propanoyl-AMP(1-) in the intracellular. Propionyladenylate:CoA propionyltransferase (EC 6.2.1.1, 6.2.1.17), encoded by Kkor_0349 or Kkor_1563. KEGG R00926.
- H(+) + ATP + propionate ⇌ diphosphate(3-) + propanoyl-AMP(1-) in the intracellular. ATP:propanoate adenylyltransferase (EC 2.8.3.1, 6.2.1.1, 6.2.1.17), encoded by Kkor_0349 or Kkor_1563. KEGG R01354.
- ATP + propionate ⇌ propanoyl phosphate + ADP in the intracellular. ATP:propanoate phosphotransferase (EC 2.7.2.1, 2.7.2.15), encoded by Kkor_1315. KEGG R01353.
- H2O + oxaloacetate + propionyl-CoA(4-) ⇌ H(+) + (2R,3S)-2-methylcitrate + CoA in the intracellular. propanoyl-CoA:oxaloacetate C-propanoyltransferase (thioester-hydrolysing, 1-carboxyethyl-forming) (EC 2.3.3.5, 4.1.3.31), encoded by Kkor_0999. KEGG R00931.
- (2R,3S)-2-methylcitrate ⇌ (Z)-but-2-ene-1,2,3-tricarboxylate + H2O in the intracellular. 2-Hydroxybutane-1,2,3-tricarboxylate hydro-lyase (EC 4.2.1.79), encoded by Kkor_1010. KEGG R04424.
- (2S,3R)-3-hydroxybutane-1,2,3-tricarboxylate ⇌ (Z)-but-2-ene-1,2,3-tricarboxylate + H2O in the intracellular. (2S,3R)-3-Hydroxybutane-1,2,3-tricarboxylate hydro-lyase (EC 4.2.1.99), encoded by Kkor_1049 or MetaCyc_GHCO_1070_MONOMER. KEGG R04425.
- ADP + phosphate + succinyl-CoA(5-) ⇌ CoA + succinate(2-) + ATP in the intracellular. Succinate:CoA ligase (ADP-forming) (EC 6.2.1.4, 6.2.1.5), encoded by Kkor_1538 or Kkor_1539. KEGG R00405.
- pyruvate + succinate(2-) ⇌ (2S,3R)-3-hydroxybutane-1,2,3-tricarboxylate in the intracellular. (2S,3R)-3-hydroxybutane-1,2,3-tricarboxylate pyruvate-lyase (succinate-forming) (EC 4.1.3.30), encoded by Kkor_0998 or MetaCyc_GHCO_1019_MONOMER. KEGG R00409.
- H(+) + CoA + succinate(2-) + GTP ⇌ GDP(2-) + phosphate + succinyl-CoA(5-) in the intracellular. Succinate:CoA ligase (GDP-forming) (EC 6.2.1.4), encoded by Kkor_1538 or Kkor_1539. KEGG R00432.

Genes: Kkor_1538, Kkor_1539, Kkor_1060, Kkor_0013, Kkor_1978, Kkor_0254, Kkor_0255, Kkor_1484, Kkor_1878, Kkor_1010, Kkor_1049, MetaCyc_GHCO_1070_MONOMER, Kkor_0349, Kkor_1563, Kkor_1315, Kkor_0998, MetaCyc_GHCO_1019_MONOMER, Kkor_0999

Subsystem: Propanoate metabolism